Other Amino Acid Metabolism in an organism or community that the file does not name
Subsystem of Cup4G11_base (Unsaif/metabolic_modelling_advancements), a genome-scale metabolic model of an organism or community that the file does not name. It holds 3 reactions and 5 genes.
The model file names no subsystems; reactions are grouped by the subsystem or pathway that their identifiers have in BiGG, VMH, KEGG or MetaCyc, so a group may be only a fragment of its pathway.

- Choline + NAD+ → Betaine aldehyde + H+ + NADH in the cytosol. Choline dehydrogenase (EC 1.1.1.1), encoded by WP_043353788.1 or WP_082055153.1.
- D-Alanine + H2O + O2 → Hydrogen peroxide + Ammonium + Pyruvate in the cytosol. D amino acid oxidase (EC 1.4.3.3), encoded by WP_043355238.1.
- L-Alanine + Reduced glutathione → Cys-Gly + 5 L Glutamyl L alanine in the cytosol. G glutamyltransferase (EC 2.3.2.2), encoded by WP_043355977.1 and WP_052494455.1.